One subsystem of Path2Models BMID000000140923, a genome-scale metabolic model of Mycobacterium tuberculosis (strain ATCC 25177 / H37Ra): 3 reactions and 3 genes.
The model assigns no subsystems; reactions are grouped by the KEGG pathway of their KEGG reaction, so a group may be only a fragment of its pathway. Arrows are two-way because the pipeline did not curate directions.

1. L-Valine:2-oxoglutarate aminotransferase, EC 2.6.1.42, 2.6.1.6
   3-methyl-2-oxobutanoate + L-glutamate ⇌ L-valine zwitterion + 2-oxoglutarate  (intracellular)
   Genes: MRA_2226 or MRA_0346 or MetaCyc_GJ8N_2295_MONOMER
   KEGG R01214

2. L-Isoleucine:2-oxoglutarate aminotransferase, EC 2.6.1.42, 2.6.1.67
   2-oxoglutarate + L-isoleucine zwitterion ⇌ (S)-3-methyl-2-oxovalerate + L-glutamate  (intracellular)
   Genes: MRA_2226 or MetaCyc_GJ8N_2295_MONOMER
   KEGG R02199

3. L-Leucine:2-oxoglutarate aminotransferase, EC 2.6.1.42, 2.6.1.6, 2.6.1.67
   4-methyl-2-oxopentanoate + L-glutamate ⇌ L-leucine zwitterion + 2-oxoglutarate  (intracellular)
   Genes: MRA_2226 or MetaCyc_GJ8N_2295_MONOMER
   KEGG R01090

Genes: MRA_2226, MRA_0346, MetaCyc_GJ8N_2295_MONOMER

Subsystem: Glucosinolate biosynthesis